One subsystem of AGORA2 Escherichia coli FRIK523, a genome-scale metabolic model of Escherichia coli FRIK523, version 2.01: 29 reactions and 32 genes.

1. 4-amino-4-deoxychorismate synthase, EC 2.6.1.85
   chorismate + L-glutamine -> 4-amino-4-deoxychorismate + L-glutamate  (cytosol)
   Genes: 1005482.3.2591_22.peg or 1005482.3.4338_21.peg
   MetaNetX MNXR30623

2. 4-aminobenzoate synthase, EC 4.1.3.38
   4-amino-4-deoxychorismate -> 4-Aminobenzoate + H+ + Pyruvate  (cytosol)
   Genes: 1005482.3.1675.peg
   MetaNetX MNXR467

3. dihydropteroate synthase, EC 2.5.1.15
   2-Amino-4-hydroxy-6-hydroxymethyl-7,8-dihydropteridine + 4-Aminobenzoate -> Dihydropteroate + H2O  (cytosol)
   Genes: (WP_000764731.1 or BC86_RS22410) or WP_000445231.1
   MetaNetX MNXR1587

4. dihydrofolate synthase, EC 6.3.2.12
   ATP + Dihydropteroate + L-glutamate -> ADP + 7,8-Dihydrofolate + H+ + phosphate  (cytosol)
   Genes: 1005482.3.3226_11_19.peg
   MetaNetX MNXR32670

5. dihydrofolate reductase, EC 1.5.1.3
   7,8-Dihydrofolate + NADP+ <-> Folate + NADPH  (cytosol)
   Genes: BC86_RS13165 or (WP_000624372.1 or BC86_RS01595)
   MetaNetX MNXR2269

6. Dihydrofolate Reductase, EC 1.5.1.3
   7,8-Dihydrofolate + H+ + NADPH <-> NADP+ + 5,6,7,8-Tetrahydrofolate  (cytosol)
   Genes: 1005482.3.277_12.peg
   Rhea 15012; KEGG R00939; MetaNetX MNXR97401

7. 5-Formyltetrahydrofolate:L-glutamate N-formiminotransferase
   5-formyltetrahydrofolate(2-) + L-glutamate <-> H+ + N-Formyl-L-glutamate + 5,6,7,8-Tetrahydrofolate  (cytosol)
   Genes: BC86_RS22920 or WP_000004459.1

8. TetrahydrofolateL-glutamate gamma-ligase (ADP-forming), EC 6.3.2.17
   ATP + L-glutamate + 5,6,7,8-Tetrahydrofolate -> ADP + H+ + phosphate + Tetrahydrofolyl-[Glu](2)  (cytosol)
   Genes: 1005482.3.3226_11_19.peg
   MetaNetX MNXR82872

9. Glutamate formiminotransferase (EC 2.1.2.5) @ Glutamate formyltransferase
   5-Formiminotetrahydrofolate + L-glutamate <-> N-Formimidoyl-L-glutamate + H+ + 5,6,7,8-Tetrahydrofolate  (cytosol)
   Genes: BC86_RS22920 or WP_000004459.1
   MetaNetX MNXR32839

10. Glycine Cleavage System, EC 2.1.2.10
   Glycine + NAD+ + 5,6,7,8-Tetrahydrofolate -> CO2 + 5,10-Methylenetetrahydrofolate + NADH + Ammonium  (cytosol)
   Genes: WP_001028610.1 or BC86_RS18790
   MetaNetX MNXR83036

11. methylenetetrahydrofolate reductase NADPH2, EC 1.5.1.20
   5-Methyltetrahydrofolate + NADP+ <-> 2 H+ + 5,10-Methylenetetrahydrofolate + NADPH  (cytosol)
   Genes: WP_001008791.1 or BC86_RS26315
   MetaNetX MNXR3645

12. Methylenetetrahydrofolate Dehydrogenase (NADP), EC 1.5.1.5
   5,10-Methylenetetrahydrofolate + NADP+ <-> 5,10-Methenyltetrahydrofolate + NADPH  (cytosol)
   Genes: BC86_RS04465 and BC86_RS04465
   Rhea 22815; KEGG R01220; MetaNetX MNXR101749

13. aminomethyltransferase
   5-formyltetrahydrofolate(2-) + H+ <-> H2O + 5,10-Methenyltetrahydrofolate  (cytosol)
   Genes: WP_001028610.1 or BC86_RS18790
   MetaNetX MNXR2272

14. Methenyltetrahydrofolate Cyclohydrolase, EC 3.5.4.9
   H2O + 5,10-Methenyltetrahydrofolate <-> 10-Formyltetrahydrofolate + H+  (cytosol)
   Genes: BC86_RS04465 and BC86_RS04465
   Rhea 23703; KEGG R01655; MetaNetX MNXR101748

15. Folylpolyglutamate Synthetase (10Fthf), EC 6.3.2.17
   10-Formyltetrahydrofolate + ATP + 4 L-glutamate -> 10-formyltetrahydrofolate-[Glu](5) + ADP + 3 H2O + H+ + phosphate  (cytosol)
   Genes: BC86_RS17585 and BC86_RS17585
   MetaNetX MNXR81305

16. formyltetrahydrofolate deformylase, EC 3.5.1.10
   10-Formyltetrahydrofolate + H2O -> Formate + H+ + 5,6,7,8-Tetrahydrofolate  (cytosol)
   Genes: WP_000555853.1 or BC86_RS10300
   MetaNetX MNXR2317

17. rxn03005
   N2-Formyl-N1-(5-phospho-D-ribosyl)glycinamide + 2 H+ + 5,6,7,8-Tetrahydrofolate <-> N1-(5-Phospho-D-ribosyl)glycinamide + H2O + 5,10-Methenyltetrahydrofolate  (cytosol)
   Genes: BC86_RS18790 or WP_001028610.1

18. dihydropteroate synthase, EC 2.5.1.15
   2-Amino-4-hydroxy-6-hydroxymethyl-7,8-dihydropteridine diphosphate + 4-Aminobenzoate -> Dihydropteroate + Diphosphate  (cytosol)
   Genes: 1005482.3.4178.peg
   MetaNetX MNXR69004

19. alkaline phosphatase (Dihydroneopterin), EC 3.1.3.1
   7,8-dihydroneopterin 3-triphosphate(4-) + 3 H2O -> Dihydroneopterin + 2 H+ + 3 phosphate  (cytosol)
   Genes: WP_001301493.1 or BC86_RS03640
   MetaNetX MNXR603

20. dihydroneopterin aldolase, EC 4.1.2.25
   Dihydroneopterin -> 2-Amino-4-hydroxy-6-hydroxymethyl-7,8-dihydropteridine + glycolaldehyde  (cytosol)
   Genes: 1005482.3.4055_7.peg
   MetaNetX MNXR1567

21. 2-amino-4-hydroxy-6-hydroxymethyldihydropteridine diphosphokinase, EC 2.7.6.3
   2-Amino-4-hydroxy-6-hydroxymethyl-7,8-dihydropteridine + ATP -> 2-Amino-4-hydroxy-6-hydroxymethyl-7,8-dihydropteridine diphosphate + AMP + H+  (cytosol)
   Genes: 1005482.3.374.peg
   MetaNetX MNXR55638

22. Meso-diaminopimelate D-dehydrogenase, EC 1.4.1.16
   meso-2,6-Diaminoheptanedioate + H2O + NADP+ <-> H+ + L-2-Amino-6-oxopimelate + NADPH + Ammonium  (cytosol)
   Genes: 1005482.3.3800.peg
   MetaNetX MNXR93769

23. Dihydroneopterin triphosphate pyrophosphatase, EC 3.6.1.-
   7,8-dihydroneopterin 3-triphosphate(4-) + H2O -> Dihydroneopterin monophosphate + H+ + Diphosphate  (cytosol)
   MetaNetX MNXR1717

24. Dihydroneopterin monophosphate dephosphorylase, EC 3.6.1.-
   Dihydroneopterin monophosphate + H2O -> Dihydroneopterin + phosphate  (cytosol)
   MetaNetX MNXR1716

25. 5-Formethyltetrahydrofolate Cyclo-Ligase, EC 6.3.3.2
   5-formyltetrahydrofolate(2-) + ATP -> ADP + 5,10-Methenyltetrahydrofolate + phosphate  (cytosol)
   Genes: BC86_RS20975 or WP_000192748.1
   Rhea 10491; KEGG R02301; MetaNetX MNXR99668

26. GTP 7, 8-8, 9-Dihydrolase, EC 3.5.4.16
   GTP + H2O -> Formamidopyrimidine nucleoside triphosphate  (cytosol)
   Genes: BC86_RS16775 or (BC86_RS25290 or WP_001065705.1)
   MetaNetX MNXR2834

27. Formamidopyrimidine Nucleoside Triphosphate 7, 8-8, 9-Dihydrolase, EC 3.5.4.16
   Formamidopyrimidine nucleoside triphosphate + H2O -> 2,5-Diaminopyrimidine nucleoside triphosphate + Formate + H+  (cytosol)
   Genes: BC86_RS16775 or (BC86_RS25290 or WP_001065705.1)
   MetaNetX MNXR85297

28. GTP 7, 8-8, 9-Dihydrolase, EC 3.5.4.16
   2,5-Diaminopyrimidine nucleoside triphosphate -> 2,5-Diamino-6-(5-triphosphoryl-3,4-trihydroxy-2-oxopentyl)- amino-4-oxopyrimidine  (cytosol)
   Genes: BC86_RS16775 or (BC86_RS25290 or WP_001065705.1)
   MetaNetX MNXR74388

29. 2-Amino-4-Hydroxy-6- (Erythro-1, 2, 3-Trihydroxypropyl) Dihydropteridine Triphosphate 7, 8-8, 9-Dihydrolase, EC 3.5.4.16
   7,8-dihydroneopterin 3-triphosphate(4-) + H2O -> 2,5-Diamino-6-(5-triphosphoryl-3,4-trihydroxy-2-oxopentyl)- amino-4-oxopyrimidine  (cytosol)
   Genes: BC86_RS16775 or (BC86_RS25290 or WP_001065705.1)
   MetaNetX MNXR74304

Subsystem: Folate metabolism